One subsystem of Model Exported from COBRA Toolbox (emilpaulitz/PCM), a genome-scale metabolic model of an organism or community that the file does not name: 5 reactions and 15 genes.

reaction | equation | compartment | EC | gene rule | PMID
1-deoxy-D-xylulose-5-phosphate_isomeroreductase | Nicotinamide adenine dinucleotide phosphate + 2-C-Methyl-D-erythritol_4-phosphate ⇌ Nicotinamide adenine dinucleotide phosphate - reduced + H+, proton + 1-Deoxy-D-xylulose_5-phosphate | chloroplast | 1.1.1.267 | LOC112276996 or LOC112285992 | -
1-deoxy-D-xylulose-5-phosphate_synthase | Pyruvate + H+, proton + Glyceraldehyde 3-phosphate → CO2, carbon dioxide + 1-Deoxy-D-xylulose_5-phosphate | chloroplast | 2.2.1.7 | LOC112273705 or LOC112284415 or LOC112284739 or LOC112289028 or lcl_NC_037253.1_prot_XP_024380651.1_831 or lcl_NC_037254.1_prot_XP_024358572.1_2095 or lcl_NC_037259.1_prot_XP_024379950.1_749 or lcl_NC_037263.1_prot_XP_024389702.1_994 or lcl_NC_037263.1_prot_XP_024389703.1_996 or lcl_NC_037263.1_prot_XP_024389704.1_995 | -
2-C-methyl-D-erythritol 4-phosphate cytidylyltransferase | Cytidine triphosphate + H+, proton + 2-C-Methyl-D-erythritol_4-phosphate ⇌ Diphosphate, Pyrophosphate + 4-Cytidine_5-diphospho-2-C-methyl-D-erythritol | chloroplast | 2.7.7.60 | LOC112292781 | -
CDP-ME_kinase | Adenosine 5-triphosphate + 4-Cytidine_5-diphospho-2-C-methyl-D-erythritol → Adenosine 5-diphosphate + H+, proton + 2-Phospho-4-cytidine_5-diphospho-2-C-methyl-D-erythritol | chloroplast | 2.7.1.148 | LOC112277927 | -
2-Phospho-4-(cytidine 5'-diphospho)-2-C-methyl-D-erythritol CMP-lyase (cyclizing) | 2-Phospho-4-cytidine_5-diphospho-2-C-methyl-D-erythritol → Cytidine 5-monophosphate + 2-C-Methyl-D-erythritol 2 4-cyclodiphosphate | chloroplast | 4.6.1.12 | LOC112280433 | -

Subsystem: MetaCyc:methylerythritol phosphate pathway I